Biosynthesis of nucleotide sugars - Acidianus hospitalis
KEGG pathway aho01250
Organism: Acidianus hospitalis (Prokaryotes > Archaea > Thermoproteota > Acidianus)
Projected from a reference pathway through KEGG orthologs, so not all of it need apply to this organism.
Class: Pathway map

[UDP-GalNAc biosynthesis, Fru-6P => UDP-GalNAc (module M01002, complete in this genome)]
Step 1: D-Fructose 6-phosphate => D-Glucosamine 6-phosphate. L-Glutamine + D-Fructose 6-phosphate <=> L-Glutamate + D-Glucosamine 6-phosphate (R00768, EC 2.6.1.16). Catalysed by glutamine---fructose-6-phosphate transaminase (isomerizing): Ahos_0330, Ahos_1459.
Step 2: D-Glucosamine 6-phosphate <=> D-Galactosamine 6-phosphate (R12220, EC 5.1.3.42). Catalysed by D-glucosamine-6-phosphate 4-epimerase: Ahos_0490.
Step 3: D-Galactosamine 6-phosphate <=> alpha-D-Galactosamine 1-phosphate (R12221, EC 5.4.2.13). Catalysed by phosphogalactosamine/phosphoglucosamine mutase: Ahos_0595.
Step 4: alpha-D-Galactosamine 1-phosphate => N-Acetyl-alpha-D-galactosamine 1-phosphate. Acetyl-CoA + alpha-D-Galactosamine 1-phosphate <=> CoA + N-Acetyl-alpha-D-galactosamine 1-phosphate (R12242, EC 2.3.1.276). Catalysed by UDP-N-acetylglucosamine diphosphorylase / glucose-1-phosphate thymidylyltransferase / UDP-N-acetylgalactosamine diphosphorylase / glucosamine-1-phosphate N-acetyltransferase / galactosamine-1-phosphate N-acetyltransferase: Ahos_0822.
Step 5: N-Acetyl-alpha-D-galactosamine 1-phosphate => UDP-N-acetyl-D-galactosamine. UTP + N-Acetyl-alpha-D-galactosamine 1-phosphate <=> Diphosphate + UDP-N-acetyl-D-galactosamine (R10183, EC 2.7.7.83). Catalysed by UDP-N-acetylglucosamine diphosphorylase / glucose-1-phosphate thymidylyltransferase / UDP-N-acetylgalactosamine diphosphorylase / glucosamine-1-phosphate N-acetyltransferase / galactosamine-1-phosphate N-acetyltransferase: Ahos_0822.

[UDP-GlcNAc biosynthesis, prokaryotes, Fru-6P => UDP-GlcNAc (module M00909, complete in this genome)]
Step 1: D-Fructose 6-phosphate => D-Glucosamine 6-phosphate. Reaction R00768 (Ahos_0330, Ahos_1459), as in step 1 of module M01002.
Step 2: D-Glucosamine 6-phosphate => alpha-D-Glucosamine 1-phosphate. alpha-D-Glucosamine 1-phosphate <=> D-Glucosamine 6-phosphate (R02060, EC 5.4.2.10). Catalysed by phosphogalactosamine/phosphoglucosamine mutase: Ahos_0595.
Step 3: alpha-D-Glucosamine 1-phosphate => N-Acetyl-alpha-D-glucosamine 1-phosphate. Acetyl-CoA + alpha-D-Glucosamine 1-phosphate <=> CoA + N-Acetyl-alpha-D-glucosamine 1-phosphate (R05332, EC 2.3.1.157). Catalysed by UDP-N-acetylglucosamine diphosphorylase / glucose-1-phosphate thymidylyltransferase / UDP-N-acetylgalactosamine diphosphorylase / glucosamine-1-phosphate N-acetyltransferase / galactosamine-1-phosphate N-acetyltransferase: Ahos_0822.
Step 4: N-Acetyl-alpha-D-glucosamine 1-phosphate => UDP-N-acetyl-alpha-D-glucosamine. UTP + N-Acetyl-alpha-D-glucosamine 1-phosphate <=> Diphosphate + UDP-N-acetyl-alpha-D-glucosamine (R00416, EC 2.7.7.23). Catalysed by UDP-N-acetylglucosamine diphosphorylase / glucose-1-phosphate thymidylyltransferase / UDP-N-acetylgalactosamine diphosphorylase / glucosamine-1-phosphate N-acetyltransferase / galactosamine-1-phosphate N-acetyltransferase: Ahos_0822.

[GDP-Man biosynthesis, Fru-6P => GDP-Man (module M01000, complete in this genome)]
Step 1: D-Fructose 6-phosphate <=> D-Mannose 6-phosphate. D-Mannose 6-phosphate <=> D-Fructose 6-phosphate (R00772, EC 5.3.1.8). Catalysed by glucose/mannose-6-phosphate isomerase: Ahos_0490.
Step 2: D-Mannose 6-phosphate <=> D-Mannose 1-phosphate (R01818, EC 5.4.2.8). Catalysed by phosphomannomutase / phosphoglucomutase: Ahos_0595.
Step 3: D-Mannose 1-phosphate => GDP-mannose. GTP + D-Mannose 1-phosphate <=> Diphosphate + GDP-mannose (R00885, EC 2.7.7.13). Catalysed by mannose-1-phosphate guanylyltransferase: Ahos_1202.

[Further reactions]
* D-Glucose 1-phosphate => dTDP-glucose. dTTP + D-Glucose 1-phosphate <=> Diphosphate + dTDP-glucose (R02328, EC 2.7.7.24). Catalysed by glucose-1-phosphate thymidylyltransferase: Ahos_1458; UDP-N-acetylglucosamine diphosphorylase / glucose-1-phosphate thymidylyltransferase / UDP-N-acetylgalactosamine diphosphorylase / glucosamine-1-phosphate N-acetyltransferase / galactosamine-1-phosphate N-acetyltransferase: Ahos_0822.
* CDP-4-dehydro-6-deoxy-D-glucose => CDP-4-dehydro-3,6-dideoxy-D-glucose. CDP-4-dehydro-3,6-dideoxy-D-glucose + NAD+ + H2O <=> CDP-4-dehydro-6-deoxy-D-glucose + NADH + H+ (R03391, EC 1.17.1.1). Catalysed by CDP-4-dehydro-6-deoxyglucose reductase, E3: Ahos_0936.
* CDP-4-dehydro-6-deoxy-D-glucose => CDP-4-dehydro-3,6-dideoxy-D-glucose. CDP-4-dehydro-3,6-dideoxy-D-glucose + NADP+ + H2O <=> CDP-4-dehydro-6-deoxy-D-glucose + NADPH + H+ (R03392, EC 1.17.1.1). Catalysed by CDP-4-dehydro-6-deoxyglucose reductase, E3: Ahos_0936.
* dTDP-4-dehydro-beta-L-rhamnose => dTDP-L-rhamnose. dTDP-L-rhamnose + NADP+ <=> dTDP-4-dehydro-beta-L-rhamnose + NADPH + H+ (R02777, EC 1.1.1.133). Catalysed by dTDP-4-dehydrorhamnose reductase: Ahos_0129.
* alpha-D-Glucose 6-phosphate => D-Glucose 1-phosphate. D-Glucose 1-phosphate <=> alpha-D-Glucose 6-phosphate (R00959, EC 5.4.2.2). Catalysed by phosphomannomutase / phosphoglucomutase: Ahos_0595.
* UDP-glucose <=> UDP-alpha-D-galactose (R00291, EC 5.1.3.2). Catalysed by UDP-glucose 4-epimerase: Ahos_2069.
* alpha-D-Glucose 6-phosphate <=> D-Fructose 6-phosphate (R13199, EC 5.3.1.9). Catalysed by glucose/mannose-6-phosphate isomerase: Ahos_0490.
* UDP-glucose => UDP-6-sulfoquinovose. UDP-glucose + Sulfite <=> UDP-6-sulfoquinovose + H2O (R05775, EC 3.13.1.1). Catalysed by UDP-sulfoquinovose synthase: Ahos_1078.

[Modules complete in this genome]
* UDP-GlcNAc biosynthesis, prokaryotes, Fru-6P => UDP-GlcNAc (M00909)
* UDP-GalNAc biosynthesis, Fru-6P => UDP-GalNAc (M01002)
* GDP-Man biosynthesis, Fru-6P => GDP-Man (M01000)
